Aminoacyl-tRNA biosynthesis in Deinococcus peraridilitoris (strain DSM 19664 / LMG 22246 / CIP 109416 / KR-200)
Subsystem of Path2Models BMID000000142150, a genome-scale metabolic model of Deinococcus peraridilitoris (strain DSM 19664 / LMG 22246 / CIP 109416 / KR-200). It holds 25 reactions and 29 genes.
The model assigns no subsystems; reactions are grouped by the KEGG pathway of their KEGG reaction, so a group may be only a fragment of its pathway. Arrows are two-way because the pipeline did not curate directions.

1. 10-Formyltetrahydrofolate:L-methionyl-tRNA N-formyltransferase, EC 2.1.2.9
   (6S)-5,6,7,8-tetrahydrofolate + N-formylmethionyl-tRNA(fMet) <=> 10-formyltetrahydrofolate(2-) + Met-tRNA(Met)  (intracellular)
   Genes: Deipe_2391

2. L-Methionine:tRNAMet ligase (AMP-forming), EC 6.1.1.10
   H(+) + diphosphate(3-) + AMP + Met-tRNA(Met) <=> ATP + L-methionine zwitterion + tRNA(Met)  (intracellular)
   Genes: Deipe_0094

3. L-Cysteine:tRNA(Cys) ligase (AMP-forming), EC 6.1.1.16
   H(+) + ATP + L-cysteine zwitterion + tRNA(Cys) <=> diphosphate(3-) + AMP + L-cysteinyl-tRNA(Cys)  (intracellular)
   Genes: Deipe_3304

4. L-glutamate:tRNA(Glu) ligase (AMP-forming), EC 6.1.1.17, 6.1.1.24
   ATP + L-glutamate + tRNA(Glu) <=> diphosphate(3-) + AMP + L-glutamyl-tRNA(Glu)  (intracellular)
   Genes: Deipe_3719 or Deipe_3775

5. Glu-tRNA(Gln):L-glutamine amido-ligase(ADP-forming), EC 6.3.5.7
   H2O + ATP + L-glutamine zwitterion + L-glutamyl-tRNA(Glu) <=> 2 H(+) + ADP + L-glutamate + Gln-tRNA(Gln) + phosphate  (intracellular)
   Genes: Deipe_0404 or Deipe_1867 or Deipe_3247 or Deipe_3419 or Deipe_4321

6. L-Glutamine:tRNA(Gln) ligase (AMP-forming), EC 6.1.1.18
   H(+) + diphosphate(3-) + AMP + Gln-tRNA(Gln) <=> ATP + L-glutamine zwitterion + tRNA(Gln)  (intracellular)
   Genes: Deipe_2713

7. Asp-tRNA(Asn):L-glutamine amido-ligase (ADP-forming), EC 6.3.5.6
   H2O + ATP + L-glutamine zwitterion + L-aspartyl-tRNA(Asn) <=> 2 H(+) + ADP + L-glutamate + Asn-tRNA(Asn) + phosphate  (intracellular)
   Genes: Deipe_0404 or Deipe_1867 or Deipe_3247 or Deipe_3419 or Deipe_4321

8. L-Asparagine:tRNA(Asn) ligase (AMP-forming), EC 6.1.1.22
   H(+) + diphosphate(3-) + AMP + Asn-tRNA(Asn) <=> L-asparagine zwitterion + ATP + tRNA(Asn)  (intracellular)
   Genes: Deipe_3696

9. L-Aspartate:tRNAAsp ligase (AMP-forming), EC 6.1.1.-, 6.1.1.23
   ATP + L-aspartate(1-) + tRNA(Asn) <=> diphosphate(3-) + AMP + L-aspartyl-tRNA(Asn)  (intracellular)
   Genes: Deipe_3557

10. L-Aspartate:tRNA(Asp) ligase (AMP-forming), EC 6.1.1.12, 6.1.1.23
   ATP + L-aspartate(1-) + tRNA(Asp) <=> diphosphate(3-) + AMP + L-aspartyl-tRNA(Asn)  (intracellular)
   Genes: Deipe_3699 or Deipe_3557

11. L-Isoleucine:tRNA(Ile) ligase (AMP-forming), EC 6.1.1.5
   H(+) + diphosphate(3-) + AMP + L-isoleucyl-tRNA(Ile) <=> L-isoleucine zwitterion + ATP + tRNA(Ile)  (intracellular)
   Genes: Deipe_3679

12. L-Histidine:tRNA(His) ligase (AMP-forming), EC 6.1.1.21
   H(+) + diphosphate(3-) + AMP + L-histidyl-tRNA(His) <=> L-histidine zwitterion + ATP + tRNA(His)  (intracellular)
   Genes: Deipe_3700

13. L-Phenylalanine:tRNA(Ala) ligase (AMP-forming), EC 6.1.1.20
   H(+) + diphosphate(3-) + AMP + L-phenylalanyl-tRNA(Phe) <=> ATP + tRNA(Phe) + L-phenylalanine  (intracellular)
   Genes: Deipe_1369 or Deipe_1370

14. L-Arginine:tRNA(Arg) ligase (AMP-forming), EC 6.1.1.19
   2 H(+) + diphosphate(3-) + AMP + Arg-tRNA(Arg) <=> ATP + L-argininium(1+) + tRNA(Arg)  (intracellular)
   Genes: Deipe_3677

15. glycine:tRNA(Gly) ligase (AMP-forming), EC 6.1.1.14
   H(+) + diphosphate(3-) + AMP + glycyl-tRNA(Gly) <=> glycine + ATP + tRNA(Gly)  (intracellular)
   Genes: Deipe_3299

16. L-Serine:tRNA(Ser) ligase (AMP-forming), EC 6.1.1.11
   H(+) + diphosphate(3-) + AMP + L-seryl-tRNA(Ser) <=> ATP + L-serine + tRNA(Ser)  (intracellular)
   Genes: Deipe_3246

17. L-serine:tRNASec ligase (AMP-forming), EC 6.1.1.11
   H(+) + ATP + L-serine + tRNA(Sec) <=> diphosphate(3-) + AMP + L-seryl-tRNA(Sec)  (intracellular)
   Genes: Deipe_3246

18. L-Valine:tRNAVal ligase (AMP-forming), EC 6.1.1.9
   H(+) + diphosphate(3-) + AMP + L-valyl-tRNA(Val) <=> L-valine zwitterion + ATP + tRNA(Val)  (intracellular)
   Genes: Deipe_0360

19. L-Alanine:tRNA(Ala) ligase (AMP-forming), EC 6.1.1.7
   H(+) + diphosphate(3-) + AMP + Ala-tRNA(Ala) <=> ATP + L-alanine zwitterion + tRNA(Ala)  (intracellular)
   Genes: Deipe_1039

20. L-Lysine:tRNALys ligase (AMP-forming), EC 6.1.1.6
   H(+) + ATP + L-lysinium(1+) + MNXM95609 <=> diphosphate(3-) + AMP + L-lysyl-tRNA(Lys)  (intracellular)
   Genes: Deipe_3151

21. L-Leucine:tRNA(Leu) ligase (AMP-forming), EC 6.1.1.4
   H(+) + diphosphate(3-) + AMP + Leu-tRNA(Leu) <=> L-leucine zwitterion + ATP + tRNA(Leu)  (intracellular)
   Genes: Deipe_0136

22. L-Threonine:tRNA(Thr) ligase (AMP-forming), EC 6.1.1.3
   H(+) + diphosphate(3-) + AMP + L-threonyl-tRNA(Thr) <=> L-threonine zwitterion + ATP + tRNA(Thr)  (intracellular)
   Genes: Deipe_0693

23. L-Tryptophan -tRNA(Trp) ligase (AMP-forming), EC 6.1.1.2
   H(+) + diphosphate(3-) + AMP + L-tryptophyl-tRNA(Trp) <=> ATP + tRNA(Trp) + L-tryptophan zwitterion  (intracellular)
   Genes: Deipe_0322

24. L-Tyrosine:tRNA(Tyr) ligase (AMP-forming), EC 6.1.1.1
   H(+) + diphosphate(3-) + AMP + L-tyrosyl-tRNA(Tyr) <=> ATP + L-tyrosine zwitterion + tRNA(Tyr)  (intracellular)
   Genes: Deipe_1944

25. L-proline:tRNA(Pro) ligase (AMP-forming), EC 6.1.1.15
   H(+) + diphosphate(3-) + AMP + L-prolyl-tRNA(Pro) <=> L-proline + ATP + tRNA(Pro)  (intracellular)
   Genes: Deipe_2896

Genes: Deipe_2391, Deipe_3719, Deipe_3775, Deipe_3679, Deipe_3696, Deipe_3700, Deipe_1369, Deipe_1370, Deipe_3677, Deipe_2713, Deipe_3304, Deipe_3299, Deipe_3699, Deipe_3557, Deipe_3246, Deipe_0094, Deipe_0360, Deipe_1039, Deipe_3151, Deipe_0136, Deipe_0693, Deipe_0322, Deipe_1944, Deipe_2896, Deipe_0404, Deipe_1867, Deipe_3247, Deipe_3419, Deipe_4321